KBase model GCF_000023705.1: beta-Alanine metabolism
Organism: Methylotenera mobilis JLW8
3 reactions and 3 genes.
The model file names no subsystems; reactions are grouped by the subsystem or pathway that their identifiers have in BiGG, VMH, KEGG or MetaCyc, so a group may be only a fragment of its pathway.

1. L-aspartate 1-carboxy-lyase (beta-alanine-forming), EC 4.1.1.11, 4.1.1.15
   L-Aspartate + H+ => CO2 + beta-Alanine  (cytosol)
   Genes: MMOL_RS09565

2. 3-aminopropanal:NAD+ oxidoreductase, EC 1.2.1.-, 1.2.1.19, 1.2.1.3
   NADH + 2 H+ + beta-Alanine <=> H2O + NAD + 3-Aminopropanal  (cytosol)
   Genes: MMOL_RS04035

3. (R)-Pantoate:beta-alanine ligase (AMP-forming), EC 6.3.2.1
   ATP + beta-Alanine + Pantoate => PPi + AMP + 2 H+ + PAN  (cytosol)
   Genes: MMOL_RS09560

Genes: MMOL_RS09565, MMOL_RS04035, MMOL_RS09560